# Microbial metabolism in diverse environments - Nitrosomonas domestica wSCUT-1
KEGG pathway ndm01120
Organism: Nitrosomonas domestica wSCUT-1
Genes are placed on KEGG's reference pathway by orthology. The organism may not use every step.
Only part of this genome's gene assignments is listed here.
Class: Pathway map

[Reactions]
- Fumarate <=> (S)-Malate. (S)-Malate <=> Fumarate + H2O (R01082, EC 4.2.1.2). Catalysed by fumarate hydratase, class II: fumC (RBH92_06720).
- Succinate <=> Succinyl-CoA. ATP + Succinate + CoA <=> ADP + Orthophosphate + Succinyl-CoA (R00405, EC 6.2.1.5). Catalysed by succinyl-CoA synthetase alpha subunit: sucD (RBH92_10360).
- Acetate <=> Acetyl-CoA. ATP + Acetate + CoA <=> AMP + Diphosphate + Acetyl-CoA (R00235, EC 6.2.1.1). Catalysed by acetyl-CoA synthetase: acs (RBH92_08230).
- Sulfate <=> Adenylyl sulfate. ATP + Sulfate <=> Diphosphate + Adenylyl sulfate (R00529, EC 2.7.7.4). Catalysed by sulfate adenylyltransferase subunit 2: cysD (RBH92_14110).
- Pyruvate <=> Phosphoenolpyruvate. ATP + Pyruvate <=> ADP + Phosphoenolpyruvate (R00200, EC 2.7.1.40). Catalysed by pyruvate kinase: pyk (RBH92_13080).
- L-Glutamate <=> L-Glutamyl-tRNA(Glu). tRNA(Glu) + L-Glutamate + ATP <=> L-Glutamyl-tRNA(Glu) + Diphosphate + AMP (R05578, EC 6.1.1.17). Catalysed by glutamyl-tRNA synthetase: gltX (RBH92_09790).
- L-Glutamyl-tRNA(Glu) <=> (S)-4-Amino-5-oxopentanoate. L-Glutamyl-tRNA(Glu) + NADPH + H+ <=> (S)-4-Amino-5-oxopentanoate + tRNA(Glu) + NADP+ (R04109, EC 1.2.1.70). Catalysed by glutamyl-tRNA reductase: hemA (RBH92_03875).
- 2-Phospho-D-glycerate <=> 3-Phospho-D-glycerate (R01518, EC 5.4.2.11). Catalysed by 2,3-bisphosphoglycerate-dependent phosphoglycerate mutase: gpmA (RBH92_01410).
- Urea <=> HCO3- + Ammonia. Urea + 2 H2O <=> HCO3- + 2 Ammonia (R13420, EC 3.5.1.5). Catalysed by urease subunit alpha: ureC (RBH92_02675).
- 2,3,4,5-Tetrahydrodipicolinate <=> (2S,4S)-4-Hydroxy-2,3,4,5-tetrahydrodipicolinate. 2,3,4,5-Tetrahydrodipicolinate + NAD+ + H2O <=> (2S,4S)-4-Hydroxy-2,3,4,5-tetrahydrodipicolinate + NADH + H+ (R04198, EC 1.17.1.8). Catalysed by 4-hydroxy-tetrahydrodipicolinate reductase: dapB (RBH92_03410).
- 2,3,4,5-Tetrahydrodipicolinate <=> (2S,4S)-4-Hydroxy-2,3,4,5-tetrahydrodipicolinate. 2,3,4,5-Tetrahydrodipicolinate + NADP+ + H2O <=> (2S,4S)-4-Hydroxy-2,3,4,5-tetrahydrodipicolinate + NADPH + H+ (R04199, EC 1.17.1.8). Catalysed by 4-hydroxy-tetrahydrodipicolinate reductase: dapB.
- 2,3,4,5-Tetrahydrodipicolinate <=> N-Succinyl-2-L-amino-6-oxoheptanedioate. Succinyl-CoA + 2,3,4,5-Tetrahydrodipicolinate + H2O <=> CoA + N-Succinyl-2-L-amino-6-oxoheptanedioate (R04365, EC 2.3.1.117). Catalysed by 2,3,4,5-tetrahydropyridine-2,6-dicarboxylate N-succinyltransferase: dapD (RBH92_06420).
